Lysine degradation in [Clostridium] asparagiforme DSM 15981
Subsystem of 518636.100 (emmamglass/ProbioticsAndWomensHealth), a genome-scale metabolic model of [Clostridium] asparagiforme DSM 15981. It holds 4 reactions and 3 genes.
The model file names no subsystems; reactions are grouped by the subsystem or pathway that their identifiers have in BiGG, VMH, KEGG or MetaCyc, so a group may be only a fragment of its pathway.
The model names genes by KEGG entries, such as cbol:CGC65_21445. These are probably homologs, not this organism's own genes.

reaction | equation | compartment | EC | gene rule | PMID
L-Lysine 2,3-aminomutase | L-Lysine ⇌ L-beta-Lysine | cytosol | 5.4.3.2 | cbol:CGC65_21445 | -
D-Lysine:2-oxocarboxylate aminotransferase | D-Lysine + 2-Oxo acid ⇌ 2-Oxo-6-aminocaproate + D-Amino acid | cytosol | 2.6.1.21 | cbol:CGC65_21990 | -
2,5-Diaminohexanoate:NAD+ oxidoreductase (deaminating) | 2,5-Diaminohexanoate + H2O + NAD ⇌ 2-Amino-5-oxohexanoate + NADH + NH3 + H+ | cytosol | 1.4.1.12 | cbol:CGC65_17860 | -
2,5-Diaminohexanoate:NADP+ oxidoreductase (deaminating) | H2O + NADP + 2,5-Diaminohexanoate ⇌ NADPH + NH3 + H+ + 2-Amino-5-oxohexanoate | cytosol | 1.4.1.12 | cbol:CGC65_17860 | -